Path2Models BMID000000141029: Terpenoid backbone biosynthesis
Organism: Burkholderia pseudomallei (strain 1710b)
18 reactions and 32 genes.
The model assigns no subsystems; reactions are grouped by the KEGG pathway of their KEGG reaction, so a group may be only a fragment of its pathway. Arrows are two-way because the pipeline did not curate directions.

1. Acetyl-CoA:acetyl-CoA C-acetyltransferase (MNXR341_i), EC 2.3.1.16, 2.3.1.9
   CoA + acetoacetyl-CoA(4-) <=> 2 acetyl-CoA(4-)  (intracellular)
   Genes: BURPS1710b_0286 or BURPS1710b_0579 or BURPS1710b_2325 or BURPS1710b_2330 or BURPS1710b_2453

2. 1-Deoxy-D-xylulose-5-phosphate pyruvate-lyase (carboxylating) (MNXR1819_i), EC 2.2.1.7
   H(+) + pyruvate + D-glyceraldehyde 3-phosphate <=> CO(2) + 1-deoxy-D-xylulose 5-phosphate(2-)  (intracellular)
   Genes: BURPS1710b_A0842 or MetaCyc_GBYB_4640_MONOMER

3. 1-Deoxy-D-xylulose-5-phosphate isomeroreductase (MNXR1818_i), EC 1.1.1.267
   H(+) + NADPH + 1-deoxy-D-xylulose 5-phosphate(2-) <=> 2-C-methyl-D-erythritol 4-phosphate(2-) + NADP(+)  (intracellular)
   Genes: BURPS1710b_2577 or MetaCyc_GBYB_2577_MONOMER

4. CTP: 2-C-Methyl-D-erythritol 4-phosphate cytidylyltransferase (MNXR3483_i), EC 2.7.7.60
   H(+) + diphosphate(3-) + 4-CDP-2-C-methyl-D-erythritol(2-) <=> H(+) + 2-C-methyl-D-erythritol 4-phosphate(2-) + CTP(3-)  (intracellular)
   Genes: BURPS1710b_2512 or MetaCyc_GBYB_2512_MONOMER

5. dimethyallyl diphosphate:NADP+ oxidoreductase (MNXR57608_i), EC 1.17.1.2
   Dimethylallyl diphosphate + H2O + NADP(+) <=> H(+) + NADPH + 1-hydroxy-2-methyl-2-(E)-butenyl 4-diphosphate  (intracellular)
   Genes: BURPS1710b_1141 or BURPS1710b_A1285 or MetaCyc_GBYB_5084_MONOMER or MetaCyc_GBYB_1141_MONOMER

6. (E)-4-hydroxy-3-methylbut-2-en-1-yl-diphosphate:oxidized ferredoxin oxidoreductase (hydrating) (MNXR57061_i), EC 1.17.7.1
   H(+) + 2-C-methyl-D-erythritol 2,4-cyclic diphosphate(2-) + 2 reduced ferredoxin <=> 2 oxidized ferredoxin + H2O + 1-hydroxy-2-methyl-2-(E)-butenyl 4-diphosphate  (intracellular)
   Genes: BURPS1710b_2355 or MetaCyc_GBYB_2355_MONOMER

7. R08210 (MNXR55241_i), EC 1.17.1.2
   Dimethylallyl diphosphate + H2O + NAD(+) <=> H(+) + NADH(2-) + 1-hydroxy-2-methyl-2-(E)-butenyl 4-diphosphate  (intracellular)
   Genes: BURPS1710b_1141 or BURPS1710b_A1285

8. isopentenyl-diphosphate:NAD(P)+ oxidoreductase (MNXR57060_i), EC 1.17.1.2
   H2O + NADP(+) + Isopentenyl diphosphate <=> H(+) + NADPH + 1-hydroxy-2-methyl-2-(E)-butenyl 4-diphosphate  (intracellular)
   Genes: BURPS1710b_1141 or BURPS1710b_A1285 or MetaCyc_GBYB_5084_MONOMER or MetaCyc_GBYB_1141_MONOMER

9. isopentenyl-diphosphate:NAD+ oxidoreductase (MNXR55660_i), EC 1.17.1.2
   H2O + NAD(+) + Isopentenyl diphosphate <=> H(+) + NADH(2-) + 1-hydroxy-2-methyl-2-(E)-butenyl 4-diphosphate  (intracellular)
   Genes: BURPS1710b_1141 or BURPS1710b_A1285

10. 2-trans,6-trans-farnesol:NADP+ 1-oxidoreductase (MNXR7098_i), EC 1.1.1.216
   H(+) + (2E,6E)-farnesal + NADPH <=> (2E,6E)-farnesol + NADP(+)  (intracellular)

11. ATP:4-(Cytidine 5'-diphospho)-2-C-methyl-D-erythritol 2-phosphotransferase (MNXR1102_i), EC 2.7.1.148
   H(+) + 4-CDP-2-C-methyl-D-erythritol 2-phosphate + ADP <=> 4-CDP-2-C-methyl-D-erythritol(2-) + ATP  (intracellular)
   Genes: BURPS1710b_0755 or MetaCyc_GBYB_755_MONOMER

12. 2-Phospho-4-(cytidine 5'-diphospho)-2-C-methyl-D-erythritol CMP-lyase (cyclizing) (MNXR3474_i), EC 4.6.1.12
   4-CDP-2-C-methyl-D-erythritol 2-phosphate <=> 2-C-methyl-D-erythritol 2,4-cyclic diphosphate(2-) + CMP  (intracellular)
   Genes: BURPS1710b_2511 or MetaCyc_GBYB_2511_MONOMER

13. CAAX protease (MNXR61243_i), EC 3.4.22.-, 3.4.24.84
   H2O + S-Farnesyl protein <=> a peptide + Protein C-terminal S-farnesyl-L-cysteine  (intracellular)
   Genes: BURPS1710b_2959

14. Isopentenyl-diphosphate delta3-delta2-isomerase (MNXR55657_i), EC 5.3.3.2
   Dimethylallyl diphosphate <=> Isopentenyl diphosphate  (intracellular)

15. GPPSYN-RXN (MNXR55238_i), EC 2.5.1.1, 2.5.1.10, 2.5.1.29
   Dimethylallyl diphosphate + Isopentenyl diphosphate <=> Geranyl diphosphate + diphosphate(3-)  (intracellular)
   Genes: BURPS1710b_A0218 or BURPS1710b_A0843 or MetaCyc_GBYB_4016_MONOMER

16. Geranyl-diphosphate:isopentenyl-diphosphate geranyltrans-transferase (MNXR55607_i), EC 2.5.1.1, 2.5.1.10, 2.5.1.29
   Geranyl diphosphate + Isopentenyl diphosphate <=> diphosphate(3-) + Farnesyl diphosphate  (intracellular)
   Genes: BURPS1710b_A0218 or BURPS1710b_A0843 or MetaCyc_GBYB_4016_MONOMER or MetaCyc_GBYB_4641_MONOMER

17. (2E,6E)-farnesyl-diphosphate:isopentenyl-diphosphate cistransferase (adding 8 isopentenyl units) (MNXR55990_i), EC 2.5.1.31
   Farnesyl diphosphate + 8 Isopentenyl diphosphate <=> 8 diphosphate(3-) + Undecaprenyl diphosphate  (intracellular)
   Genes: BURPS1710b_2579 or MetaCyc_GBYB_5442_MONOMER or MetaCyc_GBYB_2217_MONOMER or MetaCyc_GBYB_2579_MONOMER

18. (2E,6E)-farnesyl-diphosphate:isopentenyl-diphosphate farnesyltranstransferase (adding 5 isopentenyl units) (MNXR55805_i), EC 2.5.1.90
   Farnesyl diphosphate + 5 Isopentenyl diphosphate <=> 5 diphosphate(3-) + all-trans-Octaprenyl diphosphate  (intracellular)
   Genes: BURPS1710b_3524 or MetaCyc_GBYB_3524_MONOMER

Genes: BURPS1710b_0286, BURPS1710b_0579, BURPS1710b_2325, BURPS1710b_2330, BURPS1710b_2453, BURPS1710b_A0842, MetaCyc_GBYB_4640_MONOMER, BURPS1710b_2577, MetaCyc_GBYB_2577_MONOMER, BURPS1710b_2512, MetaCyc_GBYB_2512_MONOMER, BURPS1710b_0755, MetaCyc_GBYB_755_MONOMER, BURPS1710b_2511, MetaCyc_GBYB_2511_MONOMER, BURPS1710b_2355, MetaCyc_GBYB_2355_MONOMER, BURPS1710b_1141, BURPS1710b_A1285, MetaCyc_GBYB_5084_MONOMER, MetaCyc_GBYB_1141_MONOMER, BURPS1710b_A0218, BURPS1710b_A0843, MetaCyc_GBYB_4016_MONOMER, MetaCyc_GBYB_4641_MONOMER, BURPS1710b_2579, MetaCyc_GBYB_5442_MONOMER, MetaCyc_GBYB_2217_MONOMER, MetaCyc_GBYB_2579_MONOMER, BURPS1710b_3524, MetaCyc_GBYB_3524_MONOMER, BURPS1710b_2959